Staphylococcus_intermedius_ATCC_27335 (opencobra/cobratoolbox): Inositol phosphate metabolism
Organism: Staphylococcus intermedius
3 reactions and 1 gene.

- H2O + 1D-myo-inositol 1-phosphate(2-) => myo-inositol + phosphate in the cytosol. Myo-Inositol 1-Phosphatase (EC 3.1.3.25), encoded by g.31991.CDS.1161.
- H2O + 1D-myo-inositol 3-phosphate(2-) => myo-inositol + phosphate in the cytosol. Myo-Inositol 3-Phosphatase (EC 3.1.3.25), encoded by g.31991.CDS.1161.
- H2O + 1D-myo-inositol 4-phosphate(2-) => myo-inositol + phosphate in the cytosol. Myo-Inositol 4-Phosphatase (EC 3.1.3.25), encoded by g.31991.CDS.1161.